Chlorocyclohexane and chlorobenzene degradation in Legionella pneumophila 2300/99 Alcoy
Subsystem of 423212.4 (emmamglass/PATHGENN), a genome-scale metabolic model of Legionella pneumophila 2300/99 Alcoy. It holds 11 reactions and 10 genes.
The model file names no subsystems; reactions are grouped by the subsystem or pathway that their identifiers have in BiGG, VMH, KEGG or MetaCyc, so a group may be only a fragment of its pathway.
Gene identifiers with a prefix, such as mhey:H2LOC_016615, appear to be sequence matches in KEGG and can belong to other species.

1. Chloroacetic acid halidohydrolase (rxn03599_c), EC 3.8.1.2, 3.8.1.3
   Chloroacetic acid + H2O <=> Cl- + Glycolate + H+  (cytosol)
   Genes: mhey:H2LOC_016615 or rgu:A4W93_22330

2. rxn03691 (rxn03691_c), EC 5.5.1.1
   3-Chloro-cis,cis-muconate + H+ <=> Protoanemonin + CO2 + Cl-  (cytosol)
   Genes: bgm:CAL15_16890

3. LINB2-RXN (rxn20041_c), EC 3.8.1.5
   2,4,5-Trichloro-2,5-cyclohexadiene-1-ol + H2O <=> 2,5-Dichloro-2,5-cyclohexadiene-1,4-diol + H+ + Cl-  (cytosol)
   Genes: ome:OLMES_3894 or dia:Dtpsy_1592

4. 1,3,4,6-Tetrachloro-1,4-cyclohexadiene chlorohydrolase (rxn20040_c), EC 3.8.1.5
   1,3,4,6-Tetrachloro-1,4-cyclohexadiene + H2O <=> H+ + Cl- + 2,4,5-Trichloro-2,5-cyclohexadiene-1-ol  (cytosol)
   Genes: ome:OLMES_3894 or dia:Dtpsy_1592

5. beta-hexachlorocyclohexane halidohydrolase (rxn07484_c), EC 3.8.1.5
   beta-BHC + H2O <=> beta-2,3,4,5,6-Pentachlorocyclohexanol + H+ + Cl-  (cytosol)
   Genes: ome:OLMES_3894 or dia:Dtpsy_1592

6. beta-2,3,4,5,6-Pentachlorocyclohexanol halidohydrolase (rxn07485_c), EC 3.8.1.5
   H2O + beta-2,3,4,5,6-Pentachlorocyclohexanol <=> beta-2,3,5,6-Tetrachloro-1,4-cyclohexanediol + H+ + Cl-  (cytosol)
   Genes: ome:OLMES_3894 or dia:Dtpsy_1592

7. Protoanemonin lactonohydrolase (rxn03800_c), EC 3.1.1.45
   Protoanemonin + H2O <=> cis-Acetylacrylate + H+  (cytosol)
   Genes: aba:Acid345_2787 or lpc:LPC_1064 or xba:C7S18_18470 or nfn:NFRAN_0591 or eame:GXP68_19990

8. 4-carboxymethylenebut-2-en-4-olide lactonohydrolase (rxn38509_c), EC 3.1.1.45
   trans-4-Carboxymethylenebut-2-en-4-olide + H2O <=> Maleylacetate + H+  (cytosol)
   Genes: aba:Acid345_2787 or lpc:LPC_1064 or xba:C7S18_18470 or nfn:NFRAN_0591 or eame:GXP68_19990

9. 4-Carboxymethylenebut-2-en-4-olide lactonohydrolase (rxn38059_c), EC 3.1.1.45
   4-Carboxymethylenebut-2-en-4-olide + H2O <=> H+ + Maleylacetate  (cytosol)
   Genes: aba:Acid345_2787 or lpc:LPC_1064 or xba:C7S18_18470 or nfn:NFRAN_0591 or eame:GXP68_19990

10. 4-carboxymethylenebut-2-en-4-olide lactonohydrolase (rxn04650_c), EC 3.1.1.45
   2,5-Dichloro-carboxymethylenebut-2-en-4-olide + H2O => 2,5-Dichloro-4-oxohex-2-enedioate + H+  (cytosol)
   Genes: aba:Acid345_2787 or lpc:LPC_1064 or xba:C7S18_18470 or nfn:NFRAN_0591 or eame:GXP68_19990

11. 2,3,5-trichlorodienelactone lactonohydrolase (rxn15998_c), EC 3.1.1.45
   2,3,5-Trichlorodienelactone + H2O => 2,3,5-Trichloromaleylacetate + H+  (cytosol)
   Genes: aba:Acid345_2787 or lpc:LPC_1064 or xba:C7S18_18470 or nfn:NFRAN_0591 or eame:GXP68_19990

Genes: mhey:H2LOC_016615, rgu:A4W93_22330, aba:Acid345_2787, lpc:LPC_1064, xba:C7S18_18470, nfn:NFRAN_0591, eame:GXP68_19990, bgm:CAL15_16890, ome:OLMES_3894, dia:Dtpsy_1592